Propanoate metabolism in Latilactobacillus curvatus JCM 1096 = DSM 20019
Subsystem of Lactobacillus curvatus JCM 1096 = DSM 20019 (Tjmoutinho/Lactobacillus), a genome-scale metabolic model of Latilactobacillus curvatus JCM 1096 = DSM 20019. It holds 8 reactions and 9 genes.
The model file names no subsystems; reactions are grouped by the subsystem or pathway that their identifiers have in BiGG, VMH, KEGG or MetaCyc, so a group may be only a fragment of its pathway.

reaction | equation | compartment | EC | gene rule | PMID
Malonyl-CoA:pyruvate carboxytransferase | Pyruvate + Malonyl-CoA <=> Acetyl-CoA + Oxaloacetate | cytosol | 2.1.3.1 | 1293592_._5_._peg_._930 | -
(S)-2-Methyl-3-oxopropanoyl-CoA:pyruvate carboxyltransferase | Pyruvate + D-methylmalonyl-CoA <=> Oxaloacetate + Propionyl-CoA | cytosol | 2.1.3.1 | 1293592_._5_._peg_._930 | -
propanoyl-CoA:formate C-propanoyltransferase | CoA + 2-Oxobutyrate <=> Formate + Propionyl-CoA | cytosol | 2.3.1.-, 2.3.1.54 | 1293592_._5_._peg_._421 | -
propanoyl-CoA:phosphate propanoyltransferase | Phosphate + Propionyl-CoA <=> CoA + Propionyl phosphate | cytosol | 2.3.1.-, 2.3.1.222, 2.3.1.8 | 1293592_._5_._peg_._1159 | -
ATP:propanoate phosphotransferase | ATP + Propionate <=> ADP + Propionyl phosphate | cytosol | 2.7.2.1, 2.7.2.15 | 1293592_._5_._peg_._1016 or 1293592_._5_._peg_._1273 or 1293592_._5_._peg_._439 | -
glycerone-phosphate phosphate-lyase (methylglyoxal-forming) | Glycerone-phosphate => Phosphate + 2-Oxopropanal | cytosol | 4.2.3.3 | 1293592_._5_._peg_._937 | -
(S)-Methylmalonyl-CoA hydrolase | H2O + D-methylmalonyl-CoA <=> CoA + H+ + Methylmalonate | cytosol | 3.1.2.17 | 1293592_._5_._peg_._840 | -
2-Hydroxybutyrate:NAD+ oxidoreductase | NAD + 2-Hydroxybutyrate <=> NADH + H+ + 2-Oxobutyrate | cytosol | 1.1.1.27 | 1293592_._5_._peg_._883 | -